iCB925 (desmondlun/MOST): genome-scale metabolic model of an organism or community that the file does not name
File iCB925.xml in the GitHub repository desmondlun/MOST.

The model has 938 reactions, 900 metabolites and 927 genes. Metabolites by compartment: cytoplasm 821, extracellular 79.

Subsystems (reactions, genes):
- Transport Reaction: 68, 189
- Purine metabolism: 62, 48
- Pyrimidine metabolism: 61, 49
- Porphyrin and chlorophyll metabolism: 42, 26
- Terpenoid backbone biosynthesis: 26, 13
- Arginine and proline metabolism: 25, 26
- Cysteine and methionine metabolism: 24, 30
- Pentose and glucuronate interconversions: 20, 28
- Phenylalanine, tyrosine and tryptophan biosynthesis: 20, 24
- Galactose metabolism: 19, 14
- Exchange Reaction: 19, 0
- Amino sugar and nucleotide sugar metabolism: 18, 16
- Folate biosynthesis: 18, 12
- Nicotinate and nicotinamide metabolism: 18, 13
- Pyruvate metabolism: 17, 20
- Butanoate metabolism: 15, 24
- Glycine, serine and threonine metabolism: 14, 14
- Lysine biosynthesis: 14, 16
- Glycerophospholipid metabolism: 14, 10
- Pantothenate and CoA biosynthesis: 12, 12
- Fructose and mannose metabolism: 12, 16
- Starch and sucrose metabolism: 11, 19
- Biomass Synthesis: 11, 0
- Histidine metabolism: 11, 13
- Unassigned: 10, 25
- Valine, leucine and isoleucine biosynthesis: 10, 11
- Riboflavin metabolism: 10, 19
- Drug metabolism - other enzymes: 10, 13
- Pentose phosphate pathway: 10, 16
- Fatty acid biosynthesis (lumped): 9, 0
- Peptidoglycan biosynthesis: 9, 10
- Glyoxylate and dicarboxylate metabolism: 9, 9
- Glycolysis / Gluconeogenesis: 8, 14
- Fatty acid metabolism: 8, 5
- Nitrogen metabolism: 8, 18
- Thiamine metabolism: 8, 8
- Vitamin B6 metabolism: 7, 5
- Glycerolipid metabolism: 7, 9
- Valine, leucine and isoleucine degradation: 6, 5
- Ubiquinone and other terpenoid-quinone biosynthesis: 6, 5
- Secondary bile acid biosynthesis: 6, 1
- Alternate Carbon Metabolism: 6, 12
- Citrate cycle (TCA cycle): 5, 5
- Propanoate metabolism: 4, 6
- Fatty acid biosynthesis: 4, 6
- One carbon pool by folate: 4, 5
- Glutathione metabolism: 4, 5
- Alanine, aspartate and glutamate metabolism: 4, 5
- Inositol phosphate metabolism: 4, 3
- Carbon fixation in photosynthetic organisms: 4, 11
- Alanine, aspartate and glutamate metabolism /// Purine metabolism: 3, 4
- Sulfur metabolism: 3, 4
- Biotin metabolism: 3, 4
- Drug metabolism - cytochrome P450: 3, 1
- Glycine, serine and threonine metabolism /// Lysine biosynthesis: 3, 3
- Selenoamino acid metabolism: 3, 6
- Alanine, aspartate and glutamate metabolism /// Nitrogen metabolism: 3, 5
- Canavanine biosynthesis: 3, 5
- Cysteine and methionine metabolism /// Sulfur metabolism: 3, 7
- H2 Synthesis: 3, 4
- Glyoxylate and dicarboxylate metabolism /// One carbon pool by folate: 3, 2
- Polyketide sugar unit biosynthesis /// Streptomycin biosynthesis: 3, 6
- D-Glutamine and D-glutamate metabolism /// Peptidoglycan biosynthesis: 3, 4
- Amino sugar and nucleotide sugar metabolism /// Fructose and mannose metabolism: 3, 5
- Phenylalanine metabolism: 3, 4
- Amino sugar and nucleotide sugar metabolism /// Peptidoglycan biosynthesis: 3, 4
- Streptomycin biosynthesis: 2, 4
- Tryptophan metabolism: 2, 2
- Tyrosine metabolism: 2, 2
- Benzoate degradation via hydroxylation: 2, 5
- Valine, Leucine, and Isoleucine Metabolism: 2, 2
- Purine metabolism /// Sulfur metabolism: 2, 2
- Phosphonate and phosphinate metabolism: 2, 2
- D-Alanine metabolism: 2, 11
- Glycolysis / Gluconeogenesis /// Pyruvate metabolism: 2, 5
- Lysine degradation: 2, 2
- Alanine, aspartate and glutamate metabolism /// Arginine and proline metabolism: 2, 2
- Pantothenate and CoA biosynthesis /// beta-Alanine metabolism: 2, 2
- Alanine, aspartate and glutamate metabolism /// Pyrimidine metabolism: 2, 4
- Limonene and pinene degradation: 2, 2
- Glycerophospholipid metabolism /// Glycine, serine and threonine metabolism: 2, 2
- Glycerolipid metabolism /// Glycerophospholipid metabolism: 2, 1
- Folate biosynthesis /// One carbon pool by folate: 2, 2
- Pantothenate and CoA biosynthesis /// Pyrimidine metabolism /// beta-Alanine metabolism: 2, 3
- RNA degradation: 2, 1
- Citrate cycle (TCA cycle) /// Oxidative phosphorylation: 2, 1
- Amino sugar and nucleotide sugar metabolism /// Galactose metabolism: 2, 4
- Arachidonic acid metabolism: 2, 2
- Valine, leucine and isoleucine biosynthesis /// Valine, leucine and isoleucine degradation: 2, 2
- Methane metabolism /// One carbon pool by folate: 2, 1
- Oxidative phosphorylation: 2, 4
- Porphyrin and chlorophyll metabolism /// Riboflavin metabolism: 2, 2
- Pentose phosphate pathway /// Purine metabolism: 2, 4
- Novobiocin biosynthesis /// Phenylalanine, tyrosine and tryptophan biosynthesis: 2, 3
- Carbon fixation in photosynthetic organisms /// Pentose phosphate pathway: 2, 10
- Lysine biosynthesis /// Peptidoglycan biosynthesis: 2, 3
- Sphingolipid metabolism: 1, 1
- Lysine biosynthesis /// Lysine degradation: 1, 1
- Arginine and proline metabolism /// beta-Alanine metabolism: 1, 1
- Benzoate degradation via CoA ligation /// Butanoate metabolism /// Fatty acid metabolism /// Lysine degradation /// Propanoate metabolism /// Pyruvate metabolism /// Synthesis and degradation of ketone bodies /// Tryptophan metabolism /// Valine, leucine and isoleucine degradation: 1, 2
- Propanoate metabolism /// Pyruvate metabolism: 1, 4
- Pantothenate and CoA biosynthesis /// C5-Branched dibasic acid metabolism: 1, 4
- Citrate cycle (TCA cycle) /// Glyoxylate and dicarboxylate metabolism: 1, 1
- Propanoate metabolism /// Synthesis and degradation of ketone bodies: 1, 1
- Cysteine and methionine metabolism /// Arginine and proline metabolism: 1, 1
- D-Alanine metabolism /// Peptidoglycan biosynthesis: 1, 1
- Arginine and proline metabolism /// Atrazine degradation: 1, 2
- Styrene degradation: 1, 2
- beta-Alanine metabolism /// Propanoate metabolism: 1, 1
- Alanine, aspartate and glutamate metabolism /// Cyanoamino acid metabolism /// Nitrogen metabolism: 1, 1
- Glycine, serine and threonine metabolism /// Lysine biosynthesis /// Cysteine and methionine metabolism: 1, 2
- Primary bile acid biosynthesis: 1, 1
- Phenylpropanoid biosynthesis: 1, 3
- Benzoate degradation via CoA ligation: 1, 1
- Arginine and proline metabolism /// Nitrogen metabolism /// Purine metabolism: 1, 1
- Cysteine and methionine metabolism /// Glycine, serine and threonine metabolism /// Nitrogen metabolism: 1, 1
- Cysteine and methionine metabolism /// Glycine, serine and threonine metabolism: 1, 1
- Pentose and glucuronate interconversions /// Pentose phosphate pathway: 1, 2
- Pyrimidine metabolism /// beta-Alanine metabolism /// Pantothenate and CoA biosynthesis: 1, 1
- Benzoate degradation via CoA ligation /// Butanoate metabolism /// Fatty acid metabolism /// Lysine degradation /// Tryptophan metabolism: 1, 2
- Atrazine degradation: 1, 1
- Glyoxylate and dicarboxylate metabolism /// Methane metabolism: 1, 2
- Methane metabolism: 1, 1
- Glyoxylate and dicarboxylate metabolism /// Tryptophan metabolism: 1, 2
- Cysteine and methionine metabolism /// Glyoxylate and dicarboxylate metabolism: 1, 1
- Butirosin and neomycin biosynthesis /// Porphyrin and chlorophyll metabolism: 1, 14
- Galactose metabolism /// Amino sugar and nucleotide sugar metabolism /// Pentose and glucuronate interconversions /// Starch and sucrose metabolism: 1, 2
- One carbon pool by folate /// Purine metabolism: 1, 1
- Purine and Pyrimidine Biosynthesis: 1, 1
- Cofactor and Prosthetic Group Biosynthesis: 1, 1
- Amino sugar and nucleotide sugar metabolism /// Alanine, aspartate and glutamate metabolism: 1, 3
- Cyanoamino acid metabolism /// Glycine, serine and threonine metabolism /// Methane metabolism /// One carbon pool by folate: 1, 1
- Alanine, aspartate and glutamate metabolism /// Nitrogen metabolism /// Arginine and proline metabolism: 1, 2
- Glycerolipid metabolism /// Glycine, serine and threonine metabolism /// Glyoxylate and dicarboxylate metabolism: 1, 1
- Glutathione metabolism /// Pentose phosphate pathway: 1, 1
- Fatty acid metabolism /// Lysine degradation /// Tryptophan metabolism /// Butanoate metabolism: 1, 1
- Benzoate degradation via CoA ligation /// Butanoate metabolism: 1, 1
- Lysine biosynthesis /// Pyruvate metabolism: 1, 2
- Amino sugar and nucleotide sugar metabolism /// Fructose and mannose metabolism /// Starch and sucrose metabolism: 1, 3
- 1- and 2-Methylnaphthalene degradation: 1, 1
- Tyrosine metabolism /// Isoquinoline alkaloid biosynthesis: 1, 1
- Glycine, serine and threonine metabolism /// Glyoxylate and dicarboxylate metabolism: 1, 1
- Glutathione metabolism /// Reductive carboxylate cycle (CO2 fixation): 1, 1
- Streptomycin biosynthesis /// Inositol phosphate metabolism: 1, 2
- Pyruvate metabolism /// Valine, leucine and isoleucine biosynthesis: 1, 3
- Lysine degradation /// Tropane, piperidine and pyridine alkaloid biosynthesis: 1, 1
- Fructose and mannose metabolism /// Amino sugar and nucleotide sugar metabolism: 1, 1
- Carbon fixation in photosynthetic organisms /// Citrate cycle (TCA cycle) /// Pyruvate metabolism /// Reductive carboxylate cycle (CO2 fixation) /// Glyoxylate and dicarboxylate metabolism: 1, 1
- 3-Chloroacrylic acid degradation: 1, 1
- Citrate cycle (TCA cycle) /// Pyruvate metabolism: 1, 1
- Fructose and mannose metabolism /// Glycolysis / Gluconeogenesis /// Pentose phosphate pathway: 1, 2
- Butanoate metabolism /// Pyruvate metabolism: 1, 5
- Glycolysis / Gluconeogenesis /// Pentose phosphate pathway /// Starch and sucrose metabolism /// Amino sugar and nucleotide sugar metabolism: 1, 1
- Carbon fixation in photosynthetic organisms /// Glycolysis / Gluconeogenesis: 1, 1
- Amino sugar and nucleotide sugar metabolism /// Galactose metabolism /// Glycolysis / Gluconeogenesis /// Starch and sucrose metabolism: 1, 1
- Phenylalanine metabolism /// Phenylalanine, tyrosine and tryptophan biosynthesis: 1, 4
- Butanoate metabolism /// Citrate cycle (TCA cycle) /// Glycolysis / Gluconeogenesis /// Pyruvate metabolism /// Reductive carboxylate cycle (CO2 fixation): 1, 3
- Carbon fixation in photosynthetic organisms /// Citrate cycle (TCA cycle) /// Glycolysis / Gluconeogenesis /// Pyruvate metabolism: 1, 1
- Carbon fixation in photosynthetic organisms /// Pyruvate metabolism: 1, 1
- Pyruvate metabolism /// Reductive carboxylate cycle (CO2 fixation): 1, 4
- Propanoate metabolism /// beta-Alanine metabolism: 1, 2
- Propanoate metabolism /// Pyruvate metabolism /// Taurine and hypotaurine metabolism: 1, 2
- Carbon fixation in photosynthetic organisms /// Glycolysis / Gluconeogenesis /// Purine metabolism /// Pyruvate metabolism: 1, 3
- Carbon fixation in photosynthetic organisms /// Pentose and glucuronate interconversions /// Pentose phosphate pathway: 1, 4
- Arginine and proline metabolism /// Cysteine and methionine metabolism /// Glutathione metabolism /// Cysteine and methionine metabolism: 1, 1
- beta-Alanine metabolism: 1, 1
- Butanoate metabolism /// Valine, leucine and isoleucine biosynthesis: 1, 4
- Biosynthesis of vancomycin group antibiotics /// Polyketide sugar unit biosynthesis /// Streptomycin biosynthesis: 1, 2
- Glycine, serine and threonine metabolism /// Valine, leucine and isoleucine biosynthesis: 1, 1
- One carbon pool by folate /// Pyrimidine metabolism: 1, 1
- Fructose and mannose metabolism /// Glycolysis / Gluconeogenesis /// Inositol phosphate metabolism: 1, 1
- Lipopolysaccharide biosynthesis: 1, 1
- Ascorbate and aldarate metabolism /// Pentose and glucuronate interconversions /// Starch and sucrose metabolism: 1, 3
- Galactose metabolism /// Amino sugar and nucleotide sugar metabolism: 1, 1
- Pantothenate and CoA biosynthesis /// Valine, leucine and isoleucine biosynthesis /// Valine, leucine and isoleucine degradation: 1, 2

Biomass reaction biomass: 40 atp + 0.0432 carbo_met + 0.026 dna_met + 40 h2o + 0.1008 peptido_met + 0.076 plipid_met + 0.5284 protein_met + 0.0655 rna_met + 0.1106 teich_met + 0.0495 trace_met => 40 adp + 40 pi